B_wexlerae (DriesClose/Validation-PaRMMoSaHN): 5-methylbenzimidazolyl adenosylcobamide biosynthesis from adenosylcobinamide-GDP
Organism: an organism or community that the file does not name
6 reactions and 2 genes.

1. Nicotinate-nucleotide:dimethylbenzimidazole phospho-D-ribosyltransferase (rxn02897_c0), EC 2.4.2.21
   Nicotinate ribonucleotide + Dimethylbenzimidazole <-> H+ + Niacin + alpha-Ribazole 5'-phosphate  (cytosol)
   Genes: KMAKEL_18870
   KEGG R04148; MetaNetX MNXR101979

2. alpha-ribazole 5-phosphate phosphatase (rxn03150_c0), EC 3.1.3.73
   H2O + alpha-Ribazole 5'-phosphate -> Phosphate + alpha-Ribazole  (cytosol)
   KEGG R04594; MetaNetX MNXR104116

3. Adenosylcobalamin 5'-phosphate synthase (rxn03538_c0), EC 2.7.8.26
   alpha-Ribazole + Adenosylcobinamide-GDP <-> H+ + GMP + Calomide  (cytosol)
   Genes: KMAKEL_18880
   KEGG R05223; MetaNetX MNXR95469

4. Nicotinate-nucleotide 5-hydroxybenzimidazole phosphoribosyltransferase (rxn10582_c0), EC 2.4.2.21
   Nicotinate ribonucleotide + 5-hydroxybenzimidazole -> H+ + Niacin + N1-(5-Phospho-alpha-D-ribosyl)-5-hydroxybenzimidazole  (cytosol)
   Genes: KMAKEL_18870

5. adenosylcobinamide-GDP ribazoletransferase (rxn46006_c0), EC 2.7.8.26
   Adenosylcobinamide-GDP + N1-(5-Phospho-alpha-D-ribosyl)-5-hydroxybenzimidazole -> H+ + GMP + Coalpha-[alpha-(5-hydroxybenzimidazolyl)]-Cobeta-adenosylcobamide 5'-phosphate  (cytosol)
   Genes: KMAKEL_18880

6. adenosylcobalamin/?-ribazole phosphatase (rxn48494_c0), EC 3.1.3.73
   H2O + Coalpha-[alpha-(5-hydroxybenzimidazolyl)]-Cobeta-adenosylcobamide 5'-phosphate -> Phosphate + Coalpha-[alpha-(5-hydroxybenzimidazolyl)]-Cobeta-adenosylcobamide  (cytosol)

Genes: KMAKEL_18870, KMAKEL_18880